Pathway: Chloroalkane and chloroalkene degradation - Synechococcus sp. WH 8103
KEGG pathway synw00625
Organism: Synechococcus sp. WH 8103 (Prokaryotes > Bacteria > Cyanobacteriota > Synechococcus)
The steps and any description are KEGG's general ones. This genome's genes are matched to them by orthology.
Class: Metabolism > Xenobiotics biodegradation and metabolism

Reactions
* Chloroacetaldehyde => Chloroacetic acid. Chloroacetaldehyde + NAD+ + H2O <=> Chloroacetic acid + NADH + H+ (R05286, EC 1.2.1.3). Catalysed by aldehyde dehydrogenase (NAD+): ALDH (SynWH8103_02238).
* trans-3-Chloroallyl aldehyde => trans-3-Chloroacrylic acid. trans-3-Chloroallyl aldehyde + H2O <=> trans-3-Chloroacrylic acid + 2 H+ (R05237, EC 1.2.1.3). Catalysed by aldehyde dehydrogenase (NAD+): ALDH.
* cis-3-Chloroallyl aldehyde => cis-3-Chloroacrylic acid. cis-3-Chloroallyl aldehyde + H2O <=> cis-3-Chloroacrylic acid + 2 H+ (R05238, EC 1.2.1.3). Catalysed by aldehyde dehydrogenase (NAD+): ALDH.
